KBase model GCF_001457475.1: Exchange and demand reactions
Organism: Achromobacter xylosoxidans
120 reactions.

Boundary reactions, extracellular space, leaves the system: Gly-Gln; BET; Gly-Cys; L-Aspartate; GABA; Cytosine; D-Mannitol; Ubiquinone-8; L-methionine R-oxide; Sulfoacetate; hexanesulfonate; Acetoacetate; Gly-Met; Taurine; Spermidine; L-Cysteate; gly-asp-L; Vitamin B12; N-Acetyl-D-glucosamine; CELB; Fumarate; Butyrate; Gly-Phe; Glycerol-3-phosphate; Isethionate; Thiamin; D-Methionine; Sorbitol; Hg2+; Sucrose; Maltose; Nitrite; MOPS; Ala-His; Uracil; Ursin; Cys-Gly; H2S2O3; L-Glutamine; Ala-Gln; L-Valine; Cd2+; Cbl; L-alanylglycine; Ala-Leu; BIOT; L-Methionine S-oxide; L-Glutamate; GLUM; L-Arabinose; Pb; L-Methionine; Allantoin; Arsenate; CO2; Succinate; Vitamin B12r; Gly-Tyr; (R)-3-Hydroxybutanoate; ala-L-asp-L; Gly-Leu; methanesulfonate; ala-L-glu-L; L-Lysine; Nitrate; Ferrichrome; gly-glu-L; met-L-ala-L; ocdca; Palmitate; Xylose; D-Galactonate; L-Leucine; Ubiquinol-8; 4-Hydroxy-benzylalcohol; Arsenite; gly-pro-L; Myristic acid; PPi; Putrescine; TRHL; L-Proline; 2-keto-3-deoxygluconate; ethanesulfonate; Salicin; L-Isoleucine; Dulcose; D-Mannose; L-Phenylalanine; L-Lactate; XAN; 2-Oxoglutarate; HYXN; butanesulfonate; Choline; ala-L-Thr-L; Fe(III)dicitrate; gly-asn-L; Citrate; D-Fructose.

Boundary reactions, extracellular space, both ways: Ca2+; O2; H+; Sulfate; Cl-; Mn2+; fe3; K+; Co2+; Phosphate; Cu2+; Zn2+; Mg; D-Glucose; NH3; Na+; H2O.

Boundary reactions, cytosol, leaves the system: Biomass; glycogen(n-1); S-Adenosyl-4-methylthio-2-oxobutanoate.